Porphyrin and chlorophyll metabolism in Enterobacter ludwigii
Subsystem of 299767.18 (emmamglass/ProbioticsAndWomensHealth), a genome-scale metabolic model of Enterobacter ludwigii. It holds 32 reactions and 38 genes.
The model file names no subsystems; reactions are grouped by the subsystem or pathway that their identifiers have in BiGG, VMH, KEGG or MetaCyc, so a group may be only a fragment of its pathway.
Gene identifiers with a prefix, such as mbry:B1812_16085, appear to be sequence matches in KEGG and can belong to other species.

1. Precorrin 5 <=> Precorrin 6X (rxn03534_c), EC 2.1.1.152
   Precorrin 5 + H2O + S-Adenosyl-L-methionine <=> Acetate + Precorrin 6A + S-Adenosyl-homocysteine + 2 H+  (cytosol)
   Genes: mbry:B1812_16085

2. Uroporphyrinogen Methyltransferase (rxn35413_c), EC 2.1.1.107
   2 S-Adenosyl-L-methionine + UroporphyrinogenIII <=> 2 S-Adenosyl-homocysteine + H+ + Precorrin 2  (cytosol)
   Genes: mcun:NCTC10297_01190 or eec:EcWSU1_04373 or eec:EcWSU1_03575 or eec:EcWSU1_04169

3. S-Adenosyl-L-Methionine:Cobalt-Precorrin-5B (C1)-Methyltransferase (rxn07587_c), EC 2.1.1.195
   Cobalt-precorrin 5B + S-Adenosyl-L-methionine <=> Cobalt-precorrin 6 + S-Adenosyl-homocysteine + H+  (cytosol)
   Genes: fpa:FPR_29210 or pth:PTH_0951 or fpra:CG447_11805

4. S-Adenosyl-L-methionine:uroporphyrin-III C-methyltransferase (rxn02774_c), EC 1.3.1.76
   Precorrin 2 + NAD <=> NADH + 2 H+ + Sirohydrochlorin  (cytosol)
   Genes: mcun:NCTC10297_01190 or eec:EcWSU1_03575 or eec:EcWSU1_04169

5. Anaerobic Cobalt Chelatase (rxn37661_c), EC 4.99.1.3
   Co2+ + Sirohydrochlorin <=> Cobalt-precorrin 2 + 2 H+  (cytosol)
   Genes: kal:KALB_1452

6. Sirohydrochlorin Ferrochelatase (rxn28987_c), EC 4.99.1.4
   Sirohydrochlorin + Fe2+ <=> Siroheme + 2 H+  (cytosol)
   Genes: mcun:NCTC10297_01190 or eec:EcWSU1_03575 or eec:EcWSU1_04169

7. (S)-4-Amino-5-oxopentanoate 4,5-aminomutase (rxn38136_c), EC 5.4.3.8
   L-Glutamate1-semialdehyde <=> 5-Aminolevulinate  (cytosol)
   Genes: elg:BH714_18660 or nbr:O3I_016765

8. 5-Aminolevulinate hydro-lyase(adding 5-aminolevulinate and (rxn28081_c), EC 4.2.1.24
   2 5-Aminolevulinate => 2 H2O + H+ + Porphobilinogen  (cytosol)
   Genes: elg:BH714_00510

9. (4-[2-carboxyethyl]-3-[carboxymethyl]pyrrol-2-yl)methyltransferase (hydrolysing) (rxn30743_c), EC 2.5.1.61, 4.3.1.8
   4 Porphobilinogen + H2O => 4 NH3 + Hydroxymethylbilane  (cytosol)
   Genes: eec:EcWSU1_04371

10. Hydroxymethylbilane hydro-lyase(cyclizing) (rxn31104_c), EC 4.2.1.75
   Hydroxymethylbilane <=> H2O + UroporphyrinogenIII  (cytosol)
   Genes: eec:EcWSU1_04372

11. Uroporphyrinogen Iii Decarboxylase (rxn27432_c), EC 4.1.1.37
   UroporphyrinogenIII + 4 H+ => 4 CO2 + CoproporphyrinogenIII  (cytosol)
   Genes: elg:BH714_16290

12. Coproporphyrinogen-Iii:S-Adenosyl-L-Methionine Oxidoreductase(Decarboxylating) (rxn32318_c), EC 1.3.98.3, 1.3.99.22
   2 S-Adenosyl-L-methionine + CoproporphyrinogenIII <=> 2 CO2 + 2 L-Methionine + ProtoporphyrinogenIX + 2 5'-Deoxyadenosine  (cytosol)
   Genes: elg:BH714_14920 or bhan:CGC63_04135 or dmt:DESME_10785

13. Protoporphyrinogen Oxidase (Ppox) (rxn31241_c), EC 1.3.3.4
   3 O2 + 2 ProtoporphyrinogenIX <=> 2 Protoporphyrin + 6 H2O  (cytosol)
   Genes: hyz:AXW84_14880

14. protoporphyrinogen IX:menaquinone oxidoreductase (rxn16331_c), EC 1.3.5.3
   ProtoporphyrinogenIX + 3 mql7 <=> Protoporphyrin + 3 Menaquinol  (cytosol)
   Genes: elg:BH714_23320

15. FCLT (rxn30378_c), EC 4.99.1.1
   Protoporphyrin + Fe2+ <=> Heme + 2 H+  (cytosol)
   Genes: elg:BH714_01100

16. Heme O Biosynthesis (rxn38143_c), EC 2.5.1.-
   Heme + H2O + Farnesyldiphosphate <=> hemeO + PPi + H+  (cytosol)
   Genes: eec:EcWSU1_00951

17. Magnesium-protoporphyrin IX chelatase (rxn38539_c), EC 6.6.1.1
   Mg + H2O + ATP + Protoporphyrin <=> Mg-protoporphyrin IX + ADP + Phosphate + 3 H+  (cytosol)
   Genes: sta:STHERM_c13550

18. Coproporphyrinogen Iii Oxidase (rxn25989_c), EC 1.3.3.3
   O2 + 2 H+ + CoproporphyrinogenIII => 2 H2O + 2 CO2 + ProtoporphyrinogenIX  (cytosol)
   Genes: elg:BH714_12480

19. RXN-10642 (rxn35415_c), EC 4.1.1.37
   UroporphyrinogenI + 4 H+ => CoproporphyrinogenI + 4 CO2  (cytosol)
   Genes: elg:BH714_16290

20. Ferroxidase, Iron Ii:Oxygen Oxidoreductase (rxn31826_c), EC 1.16.3.1
   4 Fe2+ + O2 + 4 H+ <=> 4 fe3 + 2 H2O  (cytosol)
   Genes: saci:Sinac_7157 or txi:TH3_14525 or pseh:XF36_24660 or eec:EcWSU1_04126

21. ATP:cobinamide Cobeta-adenosyltransferase (rxn05029_c), EC 2.5.1.17
   Cobinamide + ATP <=> Triphosphate + Adenosyl cobinamide  (cytosol)
   Genes: elg:BH714_08395

22. ATP:cob(I)yrinic acid-a,c-diamide Cobeta-adenosyltransferase (rxn03535_c), EC 2.5.1.17
   Cob(I)yrinate diamide + ATP <=> Adenosyl cobyrinate diamide + Triphosphate  (cytosol)
   Genes: elg:BH714_08395

23. Atp:Cob(I)Alamin Co-Beta-Adenosyltransferase (rxn08194_c), EC 2.5.1.17
   Cbl + ATP <=> Calomide + Triphosphate  (cytosol)
   Genes: elg:BH714_08395

24. adenosylcobyric acid:(R)-1-aminopropan-2-ol ligase (ADP-forming) (rxn05054_c), EC 6.3.1.10
   1-Aminopropan-2-ol + ATP + Adenosylcobyric acid <=> ADP + Phosphate + H+ + Adenosyl cobinamide  (cytosol)
   Genes: cpau:EHF44_10090 or thv:ADU37_CDS17790

25. rxn04413 (rxn04413_c), EC 2.7.1.156
   GTP + Adenosyl cobinamide <=> GDP + H+ + Adenosyl cobinamide phosphate  (cytosol)
   Genes: rer:RER_53580

26. Adenosylcobinamide-Phosphate Synthase (rxn24142_c), EC 6.3.1.10
   (R)-1-Aminopropan-2-yl phosphate + Adenosylcobyric acid + ATP <=> Adenosyl cobinamide phosphate + ADP + Phosphate + H+  (cytosol)
   Genes: cpau:EHF44_10090 or thv:ADU37_CDS17790

27. Adenosyl cobinamide phosphate guanyltransferase (rxn03537_c), EC 2.7.7.62
   GTP + Adenosyl cobinamide phosphate <=> Adenosylcobinamide-GDP + PPi  (cytosol)
   Genes: rer:RER_53580

28. Adenosyl cobinamide kinase (rxn03536_c), EC 2.7.1.156
   Adenosyl cobinamide + ATP <=> Adenosyl cobinamide phosphate + ADP + H+  (cytosol)
   Genes: rer:RER_53580

29. Bilirubin:oxygen oxidoreductase (rxn01724_c), EC 1.3.3.5
   2 Bilirubin + O2 => 2 Biliverdin + 2 H2O  (cytosol)
   Genes: pue:FV140_01735

30. CobT (rxn38087_c), EC 2.4.2.21
   Dimethylbenzimidazole + Nicotinate ribonucleotide <=> H+ + Niacin + alpha-Ribazole 5'-phosphate  (cytosol)
   Genes: say:TPY_1376 or bpsa:BBU_1201 or bpl:BURPS1106A_1037

31. alpha-ribazole 5-phosphate phosphatase (rxn03150_c), EC 3.1.3.73
   alpha-Ribazole 5'-phosphate + H2O => alpha-Ribazole + Phosphate  (cytosol)
   Genes: kre:GWK63_00375

32. NADH:cob(III)alamine oxidoreductase (rxn00072_c), EC 1.16.1.3
   2 Vitamin B12r + 2 H2O + NAD + H+ <=> 2 Aquacobalamin + NADH  (cytosol)
   Genes: eec:EcWSU1_04338

Genes: elg:BH714_14920, bhan:CGC63_04135, dmt:DESME_10785, mbry:B1812_16085, elg:BH714_12480, hyz:AXW84_14880, kal:KALB_1452, elg:BH714_18660, nbr:O3I_016765, kre:GWK63_00375, elg:BH714_16290, saci:Sinac_7157, txi:TH3_14525, pseh:XF36_24660, eec:EcWSU1_04126, mcun:NCTC10297_01190, eec:EcWSU1_03575, eec:EcWSU1_04169, eec:EcWSU1_04373, eec:EcWSU1_00951, fpa:FPR_29210, pth:PTH_0951, fpra:CG447_11805, elg:BH714_23320, elg:BH714_08395, eec:EcWSU1_04372, pue:FV140_01735, cpau:EHF44_10090, thv:ADU37_CDS17790, eec:EcWSU1_04371, elg:BH714_00510, rer:RER_53580, say:TPY_1376, bpsa:BBU_1201, bpl:BURPS1106A_1037, elg:BH714_01100, sta:STHERM_c13550, eec:EcWSU1_04338